A KEGG organism pathway
Organism: Acinetobacter baumannii ATCC 17978 (Prokaryotes > Bacteria > other Gammaproteobacteria > Acinetobacter)
Derived from the reference map by orthology, which does not show that the pathway is active here.

[Interactions and regulation (reference wiring, genes placed by orthology)]
- A1S_2735 [acrA] binds A1S_2736 [acrB]/A1S_2660 [acrB].
- The complex of A1S_2735 [acrA] + A1S_2736 [acrB]/A1S_2660 [acrB] binds A1S_0255 [tolC].
- A1S_1965 [lpxA] activates KDO2-lipid A.

[Genes]
- A1S_2752: lipid [K03760; EC 2.7.8.43]
- A1S_2525: putative serine protease [K04771; EC 3.4.21.107]
- A1S_0037: alkali-inducible disulfide interchange protein [K03673; EC 1.8.4.15]
- A1S_2955: peptidyl prolyl-cis-trans-isomerase rotamase [K03767; EC 5.2.1.8]
- A1S_2735: AdeI [K03585]
- A1S_2736: RND family drug transporter [K18138]
- A1S_2660: Putative RND family drug transporter [K18138]
- A1S_0255: putative RND family drug transporter [K12340]
- A1S_1965: UDP-acetylglucosamine acyltransferase [K00677; EC 2.3.1.129]

Name of this pathway: Cationic antimicrobial peptide (CAMP) resistance - Acinetobacter baumannii ATCC 17978
KEGG pathway acb01503
Class: Human Diseases > Drug resistance: antimicrobial
